One subsystem of AGORA2 Salmonella enterica subsp enterica serovar Agona str 49 E 09, a genome-scale metabolic model of Salmonella enterica subsp enterica serovar Agona str 49 E 09, version 2.01: 24 reactions and 18 genes.

1. oxidoreductase, EC 1.14.13.-
   2-Octaprenyl-3-methyl-6-methoxy-1,4-benzoquinone + NADPH + O2 => H2O + NADP+ + 2-Octaprenyl-3-methyl-5-hydroxy-6-methoxy-1,4-benzoquinone  (cytosol)
   Genes: 1265625.3.929_16.peg
   MetaNetX MNXR60025

2. 3-demethylubiquinone-9 3-o-methyltransferase, EC 2.1.1.64
   S-Adenosyl-L-methionine + 2-Octaprenyl-3-methyl-5-hydroxy-6-methoxy-1,4-benzoquinone <=> S-Adenosyl-L-homocysteine + Ubiquinone-8  (cytosol)
   Genes: 1265625.3.4242_11.peg or 1265625.3.4242_11.peg or 1265625.3.651_11.peg or 1265625.3.651_11.peg
   MetaNetX MNXR85363

3. S-adenosylmethione:2-demthylmenaquinone methyltransferase (menaquinone 8)
   2-Demethylmenaquinone 8 + S-Adenosyl-L-methionine <=> S-Adenosyl-L-homocysteine + H+ + Menaquinone 8  (cytosol)
   Genes: 1265625.3.4139.peg
   MetaNetX MNXR68360

4. S-adenosylmethione:2-demthylmenaquinole methyltransferase (menaquinone 8), EC 2.1.1.163
   2-Demethylmenaquinol 8 + S-Adenosyl-L-methionine => S-Adenosyl-L-homocysteine + H+ + Menaquinol 8  (cytosol)
   MetaNetX MNXR710

5. Chorismate pyruvate lyase, EC 4.1.3.40
   chorismate => 4-hydroxybenzoate + Pyruvate  (cytosol)
   Genes: 1265625.3.3738_1.peg
   MetaNetX MNXR1161

6. Hydroxybenzoate octaprenyltransferase, EC 2.5.1.39
   4-hydroxybenzoate + all-trans-Octaprenyl diphosphate => 3-Octaprenyl-4-hydroxybenzoate + Diphosphate  (cytosol)
   Genes: 1265625.3.3739_4.peg
   MetaNetX MNXR55621

7. Octaprenyl-hydroxybenzoate decarboxylase, EC 4.1.1.-
   3-Octaprenyl-4-hydroxybenzoate + H+ => 2-Octaprenylphenol + CO2  (cytosol)
   Genes: 1265625.3.4131_6.peg
   MetaNetX MNXR3978

8. R04987, EC 1.14.13.-
   2-Octaprenylphenol + H+ + NADPH + O2 => 2-Octaprenyl-6-hydroxyphenol + H2O + NADP+  (cytosol)
   Genes: 1265625.3.1280.peg
   MetaNetX MNXR15867

9. 2-octaprenyl-6-hydroxyphenol methylase, EC 2.1.1.222, 2.1.1.64
   2-Octaprenyl-6-hydroxyphenol + S-Adenosyl-L-methionine => 2-Octaprenyl-6-methoxyphenol + S-Adenosyl-L-homocysteine + H+  (cytosol)
   Genes: 1265625.3.4242_11.peg or 1265625.3.4242_11.peg or 1265625.3.651_11.peg or 1265625.3.651_11.peg
   MetaNetX MNXR3953

10. 2-octaprenyl-6-methoxyphenol hydroxylase, EC 1.14.13.-
   2-Octaprenyl-6-methoxyphenol + O2 => 2-Octaprenyl-6-methoxy-1,4-benzoquinone + H2O  (cytosol)
   Genes: 1265625.3.1283.peg
   MetaNetX MNXR80794

11. 2-octaprenyl-6-methoxyphenol hydroxylase (anaerobic), EC 1.14.13.-
   2-Octaprenyl-6-methoxyphenol + 2 ATP + 3 H2O + NAD+ => 2-Octaprenyl-6-methoxy-1,4-benzoquinol + 2 ADP + 3 H+ + NADH + 2 phosphate  (cytosol)

12. 2-Octaprenyl-6-methoxy-benzoquinol methylase, EC 2.1.1.201
   2-Octaprenyl-6-methoxy-1,4-benzoquinol + S-Adenosyl-L-methionine => 2-Octaprenyl-3-methyl-6-methoxy- 1,4-benzoquinol + S-Adenosyl-L-homocysteine + H+  (cytosol)
   MetaNetX MNXR69584

13. 2-Octaprenyl-3-methyl-6-methoxy-1,4-benzoquinol hydroxylase (anaerobic), EC 1.14.13.-
   2-Octaprenyl-3-methyl-6-methoxy- 1,4-benzoquinol + 2 ATP + 3 H2O + NAD+ => 2-Octaprenyl-3-methyl-5-hydroxy-6-methoxy-1,4-benzoquinol + 2 ADP + 3 H+ + NADH + 2 phosphate  (cytosol)
   MetaNetX MNXR69587

14. 3-Dimethylubiquinonol 3-methyltransferase, EC 2.1.1.64
   2-Octaprenyl-3-methyl-5-hydroxy-6-methoxy-1,4-benzoquinol + S-Adenosyl-L-methionine => S-Adenosyl-L-homocysteine + H+ + Ubiquinol-8  (cytosol)
   MetaNetX MNXR1632

15. 2-Octaprenylphenol hydroxylase (anaerobic)
   2-Octaprenylphenol + 2 ATP + 3 H2O + NAD+ => 2-Octaprenyl-6-hydroxyphenol + 2 ADP + 3 H+ + NADH + 2 phosphate  (cytosol)
   MetaNetX MNXR3981

16. isochorismate synthase, EC 5.4.99.6
   chorismate <=> Isochorismate  (cytosol)
   Genes: 1265625.3.686.peg
   MetaNetX MNXR3070

17. 2-succinyl-5-enolpyruvyl-6-hydroxy-3-cyclohexene-1-carboxylic-acid synthase, EC 2.2.1.9
   2-Oxoglutarate + H+ + Isochorismate => 2-Succinyl-5-enolpyruvyl-6-hydroxy-3-cyclohexene-1-carboxylate + CO2  (cytosol)
   Genes: 1265625.3.685.peg
   MetaNetX MNXR57284

18. 2-succinyl-6-hydroxy-2,4-cyclohexadiene-1-carboxylate synthase, EC 4.2.99.20
   2-Succinyl-5-enolpyruvyl-6-hydroxy-3-cyclohexene-1-carboxylate => 2-Succinyl-6-hydroxy-2,4-cyclohexadiene-1-carboxylate + Pyruvate  (cytosol)
   Genes: 1265625.3.684.peg
   MetaNetX MNXR57288

19. O-succinylbenzoate-CoA synthase, EC 4.2.1.-
   2-Succinyl-6-hydroxy-2,4-cyclohexadiene-1-carboxylate => H2O + o-Succinylbenzoate  (cytosol)
   Genes: 1265625.3.682.peg
   MetaNetX MNXR4945

20. o-succinylbenzoate-CoA ligase, EC 6.2.1.26
   ATP + CoA + o-Succinylbenzoate => AMP + Diphosphate + O-Succinylbenzoyl-CoA  (cytosol)
   Genes: 1265625.3.681.peg
   MetaNetX MNXR4944

21. 1,4-dihydroxy-2-naphthoyl-CoA synthase
   H+ + O-Succinylbenzoyl-CoA => 1,4-Dihydroxy-2-naphthoyl-CoA + H2O  (cytosol)
   Genes: SA49_RS10100

22. 1,4-dihydroxy-2-naphthoyl-CoA hydrolase
   1,4-Dihydroxy-2-naphthoyl-CoA + H2O => CoA + 1,4-Dihydroxy-2-naphthoate + H+  (cytosol)
   Genes: 1265625.3.1651.peg

23. 1,4-dihydroxy-2-naphthoate octaprenyltransferase
   1,4-Dihydroxy-2-naphthoate + all-trans-Octaprenyl diphosphate => 2-Demethylmenaquinone 8 + CO2 + H+ + Diphosphate  (cytosol)
   Genes: 1265625.3.3824.peg

24. naphthoate synthase, EC 4.1.3.36
   O-Succinylbenzoyl-CoA => CoA + 1,4-Dihydroxy-2-naphthoate  (cytosol)
   Genes: 1265625.3.683.peg
   MetaNetX MNXR3857

Genes: 1265625.3.929_16.peg, 1265625.3.1283.peg, 1265625.3.4139.peg, 1265625.3.3738_1.peg, 1265625.3.3824.peg, SA49_RS10100, 1265625.3.4242_11.peg, 1265625.3.651_11.peg, 1265625.3.3739_4.peg, 1265625.3.686.peg, 1265625.3.1651.peg, 1265625.3.1280.peg, 1265625.3.683.peg, 1265625.3.4131_6.peg, 1265625.3.685.peg, 1265625.3.684.peg, 1265625.3.681.peg, 1265625.3.682.peg

Subsystem: Ubiquinone and other terpenoid-quinone biosynthesis